reconB (resendislab/Modeling_Heterogeneity_Cancer_Metabolism_MICOM): Transport, lysosomal
Organism: Homo sapiens
11 reactions and 23 genes.

reaction | equation | compartment | EC | gene rule | PMID
ACGAMtly: N-acetyl-glucosamine lysosomal efflux | aldehydo-N-acetyl-D-glucosamine [lysosome] → aldehydo-N-acetyl-D-glucosamine [cytoplasm] | several | - | - | 2784441, 3753439
ACNAMlt: N-acetylneuraminate transport into lysososme | proton [cytoplasm] + N-acetylneuraminate [cytoplasm] ⇌ proton [lysosome] + N-acetylneuraminate [lysosome] | several | - | SLC17A5 | 2768261, 10581036, 2768266
ATPasel: V-type ATPase, H+ transporting, lysosomal | water [cytoplasm] + ATP(4-) [cytoplasm] → ADP(3-) [cytoplasm] + hydrogenphosphate [cytoplasm] + proton [lysosome] | several | 3.6.3.14 | (TCIRG1 and ATP6V1D and ATP6V0D1 and ATP6V1F and ATP6V1E2 and ATP6V1C2 and ATP6V1G3 and ATP6V1H and ATP6V1A and ATP6V1B1 and ATP6V0C and ATP6V0B and ATP6V0E1) or (TCIRG1 and ATP6V1D and ATP6V0D1 and ATP6V1F and ATP6V1E2 and ATP6V1C2 and ATP6V1G3 and ATP6V1H and ATP6V1A and ATP6V1B2 and ATP6V0C and ATP6V0B and ATP6V0E1) or (TCIRG1 and ATP6V1D and ATP6V0D1 and ATP6V1F and ATP6V1E2 and ATP6V1C2 and ATP6V1H and ATP6V1A and ATP6V1B1 and ATP6V0C and ATP6V0B and ATP6V1G2 and ATP6V0E1) or (TCIRG1 and ATP6V1D and ATP6V0D1 and ATP6V1F and ATP6V1E2 and ATP6V1C2 and ATP6V1H and ATP6V1A and ATP6V1B1 and ATP6V0C and ATP6V0B and ATP6V0E1 and ATP6V1G1) or (TCIRG1 and ATP6V1D and ATP6V0D1 and ATP6V1F and ATP6V1E2 and ATP6V1C2 and ATP6V1H and ATP6V1A and ATP6V1B2 and ATP6V0C and ATP6V0B and ATP6V1G2 and ATP6V0E1) or (TCIRG1 and ATP6V1D and ATP6V0D1 and ATP6V1F and ATP6V1E2 and ATP6V1C2 and ATP6V1H and ATP6V1A and ATP6V1B2 and ATP6V0C and ATP6V0B and ATP6V0E1 and ATP6V1G1) or (TCIRG1 and ATP6V1D and ATP6V0D1 and ATP6V1F and ATP6V1E2 and ATP6V1G3 and ATP6V1H and ATP6V1A and ATP6V1B1 and ATP6V0C and ATP6V1C1 and ATP6V0B and ATP6V0E1) or (TCIRG1 and ATP6V1D and ATP6V0D1 and ATP6V1F and ATP6V1E2 and ATP6V1G3 and ATP6V1H and ATP6V1A and ATP6V1B2 and ATP6V0C and ATP6V1C1 and ATP6V0B and ATP6V0E1) or (TCIRG1 and ATP6V1D and ATP6V0D1 and ATP6V1F and ATP6V1E2 and ATP6V1H and ATP6V1A and ATP6V1B1 and ATP6V0C and ATP6V1C1 and ATP6V0B and ATP6V1G2 and ATP6V0E1) or (TCIRG1 and ATP6V1D and ATP6V0D1 and ATP6V1F and ATP6V1E2 and ATP6V1H and ATP6V1A and ATP6V1B1 and ATP6V0C and ATP6V1C1 and ATP6V0B and ATP6V0E1 and ATP6V1G1) or (TCIRG1 and ATP6V1D and ATP6V0D1 and ATP6V1F and ATP6V1E2 and ATP6V1H and ATP6V1A and ATP6V1B2 and ATP6V0C and ATP6V1C1 and ATP6V0B and ATP6V1G2 and ATP6V0E1) or (TCIRG1 and ATP6V1D and ATP6V0D1 and ATP6V1F and ATP6V1E2 and ATP6V1H and ATP6V1A and ATP6V1B2 and ATP6V0C and ATP6V1C1 and ATP6V0B and ATP6V0E1 and ATP6V1G1) or (TCIRG1 and ATP6V1D and ATP6V0D1 and ATP6V1F and ATP6V1C2 and ATP6V1G3 and ATP6V1H and ATP6V1A and ATP6V1B1 and ATP6V0C and ATP6V1E1 and ATP6V0B and ATP6V0E1) or (TCIRG1 and ATP6V1D and ATP6V0D1 and ATP6V1F and ATP6V1C2 and ATP6V1G3 and ATP6V1H and ATP6V1A and ATP6V1B2 and ATP6V0C and ATP6V1E1 and ATP6V0B and ATP6V0E1) or (TCIRG1 and ATP6V1D and ATP6V0D1 and ATP6V1F and ATP6V1C2 and ATP6V1H and ATP6V1A and ATP6V1B1 and ATP6V0C and ATP6V1E1 and ATP6V0B and ATP6V1G2 and ATP6V0E1) or (TCIRG1 and ATP6V1D and ATP6V0D1 and ATP6V1F and ATP6V1C2 and ATP6V1H and ATP6V1A and ATP6V1B1 and ATP6V0C and ATP6V1E1 and ATP6V0B and ATP6V0E1 and ATP6V1G1) or (TCIRG1 and ATP6V1D and ATP6V0D1 and ATP6V1F and ATP6V1C2 and ATP6V1H and ATP6V1A and ATP6V1B2 and ATP6V0C and ATP6V1E1 and ATP6V0B and ATP6V1G2 and ATP6V0E1) or (TCIRG1 and ATP6V1D and ATP6V0D1 and ATP6V1F and ATP6V1C2 and ATP6V1H and ATP6V1A and ATP6V1B2 and ATP6V0C and ATP6V1E1 and ATP6V0B and ATP6V0E1 and ATP6V1G1) or (TCIRG1 and ATP6V1D and ATP6V0D1 and ATP6V1F and ATP6V1G3 and ATP6V1H and ATP6V1A and ATP6V1B1 and ATP6V0C and ATP6V1C1 and ATP6V1E1 and ATP6V0B and ATP6V0E1) or (TCIRG1 and ATP6V1D and ATP6V0D1 and ATP6V1F and ATP6V1G3 and ATP6V1H and ATP6V1A and ATP6V1B2 and ATP6V0C and ATP6V1C1 and ATP6V1E1 and ATP6V0B and ATP6V0E1) or (TCIRG1 and ATP6V1D and ATP6V0D1 and ATP6V1F and ATP6V1H and ATP6V1A and ATP6V1B1 and ATP6V0C and ATP6V1C1 and ATP6V1E1 and ATP6V0B and ATP6V1G2 and ATP6V0E1) or (TCIRG1 and ATP6V1D and ATP6V0D1 and ATP6V1F and ATP6V1H and ATP6V1A and ATP6V1B1 and ATP6V0C and ATP6V1C1 and ATP6V1E1 and ATP6V0B and ATP6V0E1 and ATP6V1G1) or (TCIRG1 and ATP6V1D and ATP6V0D1 and ATP6V1F and ATP6V1H and ATP6V1A and ATP6V1B2 and ATP6V0C and ATP6V1C1 and ATP6V1E1 and ATP6V0B and ATP6V1G2 and ATP6V0E1) or (TCIRG1 and ATP6V1D and ATP6V0D1 and ATP6V1F and ATP6V1H and ATP6V1A and ATP6V1B2 and ATP6V0C and ATP6V1C1 and ATP6V1E1 and ATP6V0B and ATP6V0E1 and ATP6V1G1) or (TCIRG1 and ATP6V1D and ATP6V1F and ATP6V1E2 and ATP6V1C2 and ATP6V1G3 and ATP6V0D2 and ATP6V1H and ATP6V1A and ATP6V1B1 and ATP6V0C and ATP6V0B and ATP6V0E1) or (TCIRG1 and ATP6V1D and ATP6V1F and ATP6V1E2 and ATP6V1C2 and ATP6V1G3 and ATP6V0D2 and ATP6V1H and ATP6V1A and ATP6V1B2 and ATP6V0C and ATP6V0B and ATP6V0E1) or (TCIRG1 and ATP6V1D and ATP6V1F and ATP6V1E2 and ATP6V1C2 and ATP6V0D2 and ATP6V1H and ATP6V1A and ATP6V1B1 and ATP6V0C and ATP6V0B and ATP6V1G2 and ATP6V0E1) or (TCIRG1 and ATP6V1D and ATP6V1F and ATP6V1E2 and ATP6V1C2 and ATP6V0D2 and ATP6V1H and ATP6V1A and ATP6V1B1 and ATP6V0C and ATP6V0B and ATP6V0E1 and ATP6V1G1) or (TCIRG1 and ATP6V1D and ATP6V1F and ATP6V1E2 and ATP6V1C2 and ATP6V0D2 and ATP6V1H and ATP6V1A and ATP6V1B2 and ATP6V0C and ATP6V0B and ATP6V1G2 and ATP6V0E1) or (TCIRG1 and ATP6V1D and ATP6V1F and ATP6V1E2 and ATP6V1C2 and ATP6V0D2 and ATP6V1H and ATP6V1A and ATP6V1B2 and ATP6V0C and ATP6V0B and ATP6V0E1 and ATP6V1G1) or (TCIRG1 and ATP6V1D and ATP6V1F and ATP6V1E2 and ATP6V1G3 and ATP6V0D2 and ATP6V1H and ATP6V1A and ATP6V1B1 and ATP6V0C and ATP6V1C1 and ATP6V0B and ATP6V0E1) or (TCIRG1 and ATP6V1D and ATP6V1F and ATP6V1E2 and ATP6V1G3 and ATP6V0D2 and ATP6V1H and ATP6V1A and ATP6V1B2 and ATP6V0C and ATP6V1C1 and ATP6V0B and ATP6V0E1) or (TCIRG1 and ATP6V1D and ATP6V1F and ATP6V1E2 and ATP6V0D2 and ATP6V1H and ATP6V1A and ATP6V1B1 and ATP6V0C and ATP6V1C1 and ATP6V0B and ATP6V1G2 and ATP6V0E1) or (TCIRG1 and ATP6V1D and ATP6V1F and ATP6V1E2 and ATP6V0D2 and ATP6V1H and ATP6V1A and ATP6V1B1 and ATP6V0C and ATP6V1C1 and ATP6V0B and ATP6V0E1 and ATP6V1G1) or (TCIRG1 and ATP6V1D and ATP6V1F and ATP6V1E2 and ATP6V0D2 and ATP6V1H and ATP6V1A and ATP6V1B2 and ATP6V0C and ATP6V1C1 and ATP6V0B and ATP6V1G2 and ATP6V0E1) or (TCIRG1 and ATP6V1D and ATP6V1F and ATP6V1E2 and ATP6V0D2 and ATP6V1H and ATP6V1A and ATP6V1B2 and ATP6V0C and ATP6V1C1 and ATP6V0B and ATP6V0E1 and ATP6V1G1) or (TCIRG1 and ATP6V1D and ATP6V1F and ATP6V1C2 and ATP6V1G3 and ATP6V0D2 and ATP6V1H and ATP6V1A and ATP6V1B1 and ATP6V0C and ATP6V1E1 and ATP6V0B and ATP6V0E1) or (TCIRG1 and ATP6V1D and ATP6V1F and ATP6V1C2 and ATP6V1G3 and ATP6V0D2 and ATP6V1H and ATP6V1A and ATP6V1B2 and ATP6V0C and ATP6V1E1 and ATP6V0B and ATP6V0E1) or (TCIRG1 and ATP6V1D and ATP6V1F and ATP6V1C2 and ATP6V0D2 and ATP6V1H and ATP6V1A and ATP6V1B1 and ATP6V0C and ATP6V1E1 and ATP6V0B and ATP6V1G2 and ATP6V0E1) or (TCIRG1 and ATP6V1D and ATP6V1F and ATP6V1C2 and ATP6V0D2 and ATP6V1H and ATP6V1A and ATP6V1B1 and ATP6V0C and ATP6V1E1 and ATP6V0B and ATP6V0E1 and ATP6V1G1) or (TCIRG1 and ATP6V1D and ATP6V1F and ATP6V1C2 and ATP6V0D2 and ATP6V1H and ATP6V1A and ATP6V1B2 and ATP6V0C and ATP6V1E1 and ATP6V0B and ATP6V1G2 and ATP6V0E1) or (TCIRG1 and ATP6V1D and ATP6V1F and ATP6V1C2 and ATP6V0D2 and ATP6V1H and ATP6V1A and ATP6V1B2 and ATP6V0C and ATP6V1E1 and ATP6V0B and ATP6V0E1 and ATP6V1G1) or (TCIRG1 and ATP6V1D and ATP6V1F and ATP6V1G3 and ATP6V0D2 and ATP6V1H and ATP6V1A and ATP6V1B1 and ATP6V0C and ATP6V1C1 and ATP6V1E1 and ATP6V0B and ATP6V0E1) or (TCIRG1 and ATP6V1D and ATP6V1F and ATP6V1G3 and ATP6V0D2 and ATP6V1H and ATP6V1A and ATP6V1B2 and ATP6V0C and ATP6V1C1 and ATP6V1E1 and ATP6V0B and ATP6V0E1) or (TCIRG1 and ATP6V1D and ATP6V1F and ATP6V0D2 and ATP6V1H and ATP6V1A and ATP6V1B1 and ATP6V0C and ATP6V1C1 and ATP6V1E1 and ATP6V0B and ATP6V1G2 and ATP6V0E1) or (TCIRG1 and ATP6V1D and ATP6V1F and ATP6V0D2 and ATP6V1H and ATP6V1A and ATP6V1B1 and ATP6V0C and ATP6V1C1 and ATP6V1E1 and ATP6V0B and ATP6V0E1 and ATP6V1G1) or (TCIRG1 and ATP6V1D and ATP6V1F and ATP6V0D2 and ATP6V1H and ATP6V1A and ATP6V1B2 and ATP6V0C and ATP6V1C1 and ATP6V1E1 and ATP6V0B and ATP6V1G2 and ATP6V0E1) or (TCIRG1 and ATP6V1D and ATP6V1F and ATP6V0D2 and ATP6V1H and ATP6V1A and ATP6V1B2 and ATP6V0C and ATP6V1C1 and ATP6V1E1 and ATP6V0B and ATP6V0E1 and ATP6V1G1) or (ATP6V1D and ATP6V0D1 and ATP6V1F and ATP6V1E2 and ATP6V1C2 and ATP6V1G3 and ATP6V1H and ATP6V0A2 and ATP6V1A and ATP6V1B1 and ATP6V0C and ATP6V0B and ATP6V0E1) or (ATP6V1D and ATP6V0D1 and ATP6V1F and ATP6V1E2 and ATP6V1C2 and ATP6V1G3 and ATP6V1H and ATP6V0A2 and ATP6V1A and ATP6V1B2 and ATP6V0C and ATP6V0B and ATP6V0E1) or (ATP6V1D and ATP6V0D1 and ATP6V1F and ATP6V1E2 and ATP6V1C2 and ATP6V1G3 and ATP6V1H and ATP6V1A and ATP6V1B1 and ATP6V0C and ATP6V0B and ATP6V0E1 and ATP6V0A1) or (ATP6V1D and ATP6V0D1 and ATP6V1F and ATP6V1E2 and ATP6V1C2 and ATP6V1G3 and ATP6V1H and ATP6V1A and ATP6V1B1 and ATP6V0C and ATP6V0B and ATP6V0E1 and ATP6V0A4) or (ATP6V1D and ATP6V0D1 and ATP6V1F and ATP6V1E2 and ATP6V1C2 and ATP6V1G3 and ATP6V1H and ATP6V1A and ATP6V1B2 and ATP6V0C and ATP6V0B and ATP6V0E1 and ATP6V0A1) or (ATP6V1D and ATP6V0D1 and ATP6V1F and ATP6V1E2 and ATP6V1C2 and ATP6V1G3 and ATP6V1H and ATP6V1A and ATP6V1B2 and ATP6V0C and ATP6V0B and ATP6V0E1 and ATP6V0A4) or (ATP6V1D and ATP6V0D1 and ATP6V1F and ATP6V1E2 and ATP6V1C2 and ATP6V1H and ATP6V0A2 and ATP6V1A and ATP6V1B1 and ATP6V0C and ATP6V0B and ATP6V1G2 and ATP6V0E1) or (ATP6V1D and ATP6V0D1 and ATP6V1F and ATP6V1E2 and ATP6V1C2 and ATP6V1H and ATP6V0A2 and ATP6V1A and ATP6V1B1 and ATP6V0C and ATP6V0B and ATP6V0E1 and ATP6V1G1) or (ATP6V1D and ATP6V0D1 and ATP6V1F and ATP6V1E2 and ATP6V1C2 and ATP6V1H and ATP6V0A2 and ATP6V1A and ATP6V1B2 and ATP6V0C and ATP6V0B and ATP6V1G2 and ATP6V0E1) or (ATP6V1D and ATP6V0D1 and ATP6V1F and ATP6V1E2 and ATP6V1C2 and ATP6V1H and ATP6V0A2 and ATP6V1A and ATP6V1B2 and ATP6V0C and ATP6V0B and ATP6V0E1 and ATP6V1G1) or (ATP6V1D and ATP6V0D1 and ATP6V1F and ATP6V1E2 and ATP6V1C2 and ATP6V1H and ATP6V1A and ATP6V1B1 and ATP6V0C and ATP6V0B and ATP6V1G2 and ATP6V0E1 and ATP6V0A1) or (ATP6V1D and ATP6V0D1 and ATP6V1F and ATP6V1E2 and ATP6V1C2 and ATP6V1H and ATP6V1A and ATP6V1B1 and ATP6V0C and ATP6V0B and ATP6V1G2 and ATP6V0E1 and ATP6V0A4) or (ATP6V1D and ATP6V0D1 and ATP6V1F and ATP6V1E2 and ATP6V1C2 and ATP6V1H and ATP6V1A and ATP6V1B1 and ATP6V0C and ATP6V0B and ATP6V0E1 and ATP6V1G1 and ATP6V0A1) or (ATP6V1D and ATP6V0D1 and ATP6V1F and ATP6V1E2 and ATP6V1C2 and ATP6V1H and ATP6V1A and ATP6V1B1 and ATP6V0C and ATP6V0B and ATP6V0E1 and ATP6V1G1 and ATP6V0A4) or (ATP6V1D and ATP6V0D1 and ATP6V1F and ATP6V1E2 and ATP6V1C2 and ATP6V1H and ATP6V1A and ATP6V1B2 and ATP6V0C and ATP6V0B and ATP6V1G2 and ATP6V0E1 and ATP6V0A1) or (ATP6V1D and ATP6V0D1 and ATP6V1F and ATP6V1E2 and ATP6V1C2 and ATP6V1H and ATP6V1A and ATP6V1B2 and ATP6V0C and ATP6V0B and ATP6V1G2 and ATP6V0E1 and ATP6V0A4) or (ATP6V1D and ATP6V0D1 and ATP6V1F and ATP6V1E2 and ATP6V1C2 and ATP6V1H and ATP6V1A and ATP6V1B2 and ATP6V0C and ATP6V0B and ATP6V0E1 and ATP6V1G1 and ATP6V0A1) or (ATP6V1D and ATP6V0D1 and ATP6V1F and ATP6V1E2 and ATP6V1C2 and ATP6V1H and ATP6V1A and ATP6V1B2 and ATP6V0C and ATP6V0B and ATP6V0E1 and ATP6V1G1 and ATP6V0A4) or (ATP6V1D and ATP6V0D1 and ATP6V1F and ATP6V1E2 and ATP6V1G3 and ATP6V1H and ATP6V0A2 and ATP6V1A and ATP6V1B1 and ATP6V0C and ATP6V1C1 and ATP6V0B and ATP6V0E1) or (ATP6V1D and ATP6V0D1 and ATP6V1F and ATP6V1E2 and ATP6V1G3 and ATP6V1H and ATP6V0A2 and ATP6V1A and ATP6V1B2 and ATP6V0C and ATP6V1C1 and ATP6V0B and ATP6V0E1) or (ATP6V1D and ATP6V0D1 and ATP6V1F and ATP6V1E2 and ATP6V1G3 and ATP6V1H and ATP6V1A and ATP6V1B1 and ATP6V0C and ATP6V1C1 and ATP6V0B and ATP6V0E1 and ATP6V0A1) or (ATP6V1D and ATP6V0D1 and ATP6V1F and ATP6V1E2 and ATP6V1G3 and ATP6V1H and ATP6V1A and ATP6V1B1 and ATP6V0C and ATP6V1C1 and ATP6V0B and ATP6V0E1 and ATP6V0A4) or (ATP6V1D and ATP6V0D1 and ATP6V1F and ATP6V1E2 and ATP6V1G3 and ATP6V1H and ATP6V1A and ATP6V1B2 and ATP6V0C and ATP6V1C1 and ATP6V0B and ATP6V0E1 and ATP6V0A1) or (ATP6V1D and ATP6V0D1 and ATP6V1F and ATP6V1E2 and ATP6V1G3 and ATP6V1H and ATP6V1A and ATP6V1B2 and ATP6V0C and ATP6V1C1 and ATP6V0B and ATP6V0E1 and ATP6V0A4) or (ATP6V1D and ATP6V0D1 and ATP6V1F and ATP6V1E2 and ATP6V1H and ATP6V0A2 and ATP6V1A and ATP6V1B1 and ATP6V0C and ATP6V1C1 and ATP6V0B and ATP6V1G2 and ATP6V0E1) or (ATP6V1D and ATP6V0D1 and ATP6V1F and ATP6V1E2 and ATP6V1H and ATP6V0A2 and ATP6V1A and ATP6V1B1 and ATP6V0C and ATP6V1C1 and ATP6V0B and ATP6V0E1 and ATP6V1G1) or (ATP6V1D and ATP6V0D1 and ATP6V1F and ATP6V1E2 and ATP6V1H and ATP6V0A2 and ATP6V1A and ATP6V1B2 and ATP6V0C and ATP6V1C1 and ATP6V0B and ATP6V1G2 and ATP6V0E1) or (ATP6V1D and ATP6V0D1 and ATP6V1F and ATP6V1E2 and ATP6V1H and ATP6V0A2 and ATP6V1A and ATP6V1B2 and ATP6V0C and ATP6V1C1 and ATP6V0B and ATP6V0E1 and ATP6V1G1) or (ATP6V1D and ATP6V0D1 and ATP6V1F and ATP6V1E2 and ATP6V1H and ATP6V1A and ATP6V1B1 and ATP6V0C and ATP6V1C1 and ATP6V0B and ATP6V1G2 and ATP6V0E1 and ATP6V0A1) or (ATP6V1D and ATP6V0D1 and ATP6V1F and ATP6V1E2 and ATP6V1H and ATP6V1A and ATP6V1B1 and ATP6V0C and ATP6V1C1 and ATP6V0B and ATP6V1G2 and ATP6V0E1 and ATP6V0A4) or (ATP6V1D and ATP6V0D1 and ATP6V1F and ATP6V1E2 and ATP6V1H and ATP6V1A and ATP6V1B1 and ATP6V0C and ATP6V1C1 and ATP6V0B and ATP6V0E1 and ATP6V1G1 and ATP6V0A1) or (ATP6V1D and ATP6V0D1 and ATP6V1F and ATP6V1E2 and ATP6V1H and ATP6V1A and ATP6V1B1 and ATP6V0C and ATP6V1C1 and ATP6V0B and ATP6V0E1 and ATP6V1G1 and ATP6V0A4) or (ATP6V1D and ATP6V0D1 and ATP6V1F and ATP6V1E2 and ATP6V1H and ATP6V1A and ATP6V1B2 and ATP6V0C and ATP6V1C1 and ATP6V0B and ATP6V1G2 and ATP6V0E1 and ATP6V0A1) or (ATP6V1D and ATP6V0D1 and ATP6V1F and ATP6V1E2 and ATP6V1H and ATP6V1A and ATP6V1B2 and ATP6V0C and ATP6V1C1 and ATP6V0B and ATP6V1G2 and ATP6V0E1 and ATP6V0A4) or (ATP6V1D and ATP6V0D1 and ATP6V1F and ATP6V1E2 and ATP6V1H and ATP6V1A and ATP6V1B2 and ATP6V0C and ATP6V1C1 and ATP6V0B and ATP6V0E1 and ATP6V1G1 and ATP6V0A1) or (ATP6V1D and ATP6V0D1 and ATP6V1F and ATP6V1E2 and ATP6V1H and ATP6V1A and ATP6V1B2 and ATP6V0C and ATP6V1C1 and ATP6V0B and ATP6V0E1 and ATP6V1G1 and ATP6V0A4) or (ATP6V1D and ATP6V0D1 and ATP6V1F and ATP6V1C2 and ATP6V1G3 and ATP6V1H and ATP6V0A2 and ATP6V1A and ATP6V1B1 and ATP6V0C and ATP6V1E1 and ATP6V0B and ATP6V0E1) or (ATP6V1D and ATP6V0D1 and ATP6V1F and ATP6V1C2 and ATP6V1G3 and ATP6V1H and ATP6V0A2 and ATP6V1A and ATP6V1B2 and ATP6V0C and ATP6V1E1 and ATP6V0B and ATP6V0E1) or (ATP6V1D and ATP6V0D1 and ATP6V1F and ATP6V1C2 and ATP6V1G3 and ATP6V1H and ATP6V1A and ATP6V1B1 and ATP6V0C and ATP6V1E1 and ATP6V0B and ATP6V0E1 and ATP6V0A1) or (ATP6V1D and ATP6V0D1 and ATP6V1F and ATP6V1C2 and ATP6V1G3 and ATP6V1H and ATP6V1A and ATP6V1B1 and ATP6V0C and ATP6V1E1 and ATP6V0B and ATP6V0E1 and ATP6V0A4) or (ATP6V1D and ATP6V0D1 and ATP6V1F and ATP6V1C2 and ATP6V1G3 and ATP6V1H and ATP6V1A and ATP6V1B2 and ATP6V0C and ATP6V1E1 and ATP6V0B and ATP6V0E1 and ATP6V0A1) or (ATP6V1D and ATP6V0D1 and ATP6V1F and ATP6V1C2 and ATP6V1G3 and ATP6V1H and ATP6V1A and ATP6V1B2 and ATP6V0C and ATP6V1E1 and ATP6V0B and ATP6V0E1 and ATP6V0A4) or (ATP6V1D and ATP6V0D1 and ATP6V1F and ATP6V1C2 and ATP6V1H and ATP6V0A2 and ATP6V1A and ATP6V1B1 and ATP6V0C and ATP6V1E1 and ATP6V0B and ATP6V1G2 and ATP6V0E1) or (ATP6V1D and ATP6V0D1 and ATP6V1F and ATP6V1C2 and ATP6V1H and ATP6V0A2 and ATP6V1A and ATP6V1B1 and ATP6V0C and ATP6V1E1 and ATP6V0B and ATP6V0E1 and ATP6V1G1) or (ATP6V1D and ATP6V0D1 and ATP6V1F and ATP6V1C2 and ATP6V1H and ATP6V0A2 and ATP6V1A and ATP6V1B2 and ATP6V0C and ATP6V1E1 and ATP6V0B and ATP6V1G2 and ATP6V0E1) or (ATP6V1D and ATP6V0D1 and ATP6V1F and ATP6V1C2 and ATP6V1H and ATP6V0A2 and ATP6V1A and ATP6V1B2 and ATP6V0C and ATP6V1E1 and ATP6V0B and ATP6V0E1 and ATP6V1G1) or (ATP6V1D and ATP6V0D1 and ATP6V1F and ATP6V1C2 and ATP6V1H and ATP6V1A and ATP6V1B1 and ATP6V0C and ATP6V1E1 and ATP6V0B and ATP6V1G2 and ATP6V0E1 and ATP6V0A1) or (ATP6V1D and ATP6V0D1 and ATP6V1F and ATP6V1C2 and ATP6V1H and ATP6V1A and ATP6V1B1 and ATP6V0C and ATP6V1E1 and ATP6V0B and ATP6V1G2 and ATP6V0E1 and ATP6V0A4) or (ATP6V1D and ATP6V0D1 and ATP6V1F and ATP6V1C2 and ATP6V1H and ATP6V1A and ATP6V1B1 and ATP6V0C and ATP6V1E1 and ATP6V0B and ATP6V0E1 and ATP6V1G1 and ATP6V0A1) or (ATP6V1D and ATP6V0D1 and ATP6V1F and ATP6V1C2 and ATP6V1H and ATP6V1A and ATP6V1B1 and ATP6V0C and ATP6V1E1 and ATP6V0B and ATP6V0E1 and ATP6V1G1 and ATP6V0A4) or (ATP6V1D and ATP6V0D1 and ATP6V1F and ATP6V1C2 and ATP6V1H and ATP6V1A and ATP6V1B2 and ATP6V0C and ATP6V1E1 and ATP6V0B and ATP6V1G2 and ATP6V0E1 and ATP6V0A1) or (ATP6V1D and ATP6V0D1 and ATP6V1F and ATP6V1C2 and ATP6V1H and ATP6V1A and ATP6V1B2 and ATP6V0C and ATP6V1E1 and ATP6V0B and ATP6V1G2 and ATP6V0E1 and ATP6V0A4) or (ATP6V1D and ATP6V0D1 and ATP6V1F and ATP6V1C2 and ATP6V1H and ATP6V1A and ATP6V1B2 and ATP6V0C and ATP6V1E1 and ATP6V0B and ATP6V0E1 and ATP6V1G1 and ATP6V0A1) or (ATP6V1D and ATP6V0D1 and ATP6V1F and ATP6V1C2 and ATP6V1H and ATP6V1A and ATP6V1B2 and ATP6V0C and ATP6V1E1 and ATP6V0B and ATP6V0E1 and ATP6V1G1 and ATP6V0A4) or (ATP6V1D and ATP6V0D1 and ATP6V1F and ATP6V1G3 and ATP6V1H and ATP6V0A2 and ATP6V1A and ATP6V1B1 and ATP6V0C and ATP6V1C1 and ATP6V1E1 and ATP6V0B and ATP6V0E1) or (ATP6V1D and ATP6V0D1 and ATP6V1F and ATP6V1G3 and ATP6V1H and ATP6V0A2 and ATP6V1A and ATP6V1B2 and ATP6V0C and ATP6V1C1 and ATP6V1E1 and ATP6V0B and ATP6V0E1) or (ATP6V1D and ATP6V0D1 and ATP6V1F and ATP6V1G3 and ATP6V1H and ATP6V1A and ATP6V1B1 and ATP6V0C and ATP6V1C1 and ATP6V1E1 and ATP6V0B and ATP6V0E1 and ATP6V0A1) or (ATP6V1D and ATP6V0D1 and ATP6V1F and ATP6V1G3 and ATP6V1H and ATP6V1A and ATP6V1B1 and ATP6V0C and ATP6V1C1 and ATP6V1E1 and ATP6V0B and ATP6V0E1 and ATP6V0A4) or (ATP6V1D and ATP6V0D1 and ATP6V1F and ATP6V1G3 and ATP6V1H and ATP6V1A and ATP6V1B2 and ATP6V0C and ATP6V1C1 and ATP6V1E1 and ATP6V0B and ATP6V0E1 and ATP6V0A1) or (ATP6V1D and ATP6V0D1 and ATP6V1F and ATP6V1G3 and ATP6V1H and ATP6V1A and ATP6V1B2 and ATP6V0C and ATP6V1C1 and ATP6V1E1 and ATP6V0B and ATP6V0E1 and ATP6V0A4) or (ATP6V1D and ATP6V0D1 and ATP6V1F and ATP6V1H and ATP6V0A2 and ATP6V1A and ATP6V1B1 and ATP6V0C and ATP6V1C1 and ATP6V1E1 and ATP6V0B and ATP6V1G2 and ATP6V0E1) or (ATP6V1D and ATP6V0D1 and ATP6V1F and ATP6V1H and ATP6V0A2 and ATP6V1A and ATP6V1B1 and ATP6V0C and ATP6V1C1 and ATP6V1E1 and ATP6V0B and ATP6V0E1 and ATP6V1G1) or (ATP6V1D and ATP6V0D1 and ATP6V1F and ATP6V1H and ATP6V0A2 and ATP6V1A and ATP6V1B2 and ATP6V0C and ATP6V1C1 and ATP6V1E1 and ATP6V0B and ATP6V1G2 and ATP6V0E1) or (ATP6V1D and ATP6V0D1 and ATP6V1F and ATP6V1H and ATP6V0A2 and ATP6V1A and ATP6V1B2 and ATP6V0C and ATP6V1C1 and ATP6V1E1 and ATP6V0B and ATP6V0E1 and ATP6V1G1) or (ATP6V1D and ATP6V0D1 and ATP6V1F and ATP6V1H and ATP6V1A and ATP6V1B1 and ATP6V0C and ATP6V1C1 and ATP6V1E1 and ATP6V0B and ATP6V1G2 and ATP6V0E1 and ATP6V0A1) or (ATP6V1D and ATP6V0D1 and ATP6V1F and ATP6V1H and ATP6V1A and ATP6V1B1 and ATP6V0C and ATP6V1C1 and ATP6V1E1 and ATP6V0B and ATP6V1G2 and ATP6V0E1 and ATP6V0A4) or (ATP6V1D and ATP6V0D1 and ATP6V1F and ATP6V1H and ATP6V1A and ATP6V1B1 and ATP6V0C and ATP6V1C1 and ATP6V1E1 and ATP6V0B and ATP6V0E1 and ATP6V1G1 and ATP6V0A1) or (ATP6V1D and ATP6V0D1 and ATP6V1F and ATP6V1H and ATP6V1A and ATP6V1B1 and ATP6V0C and ATP6V1C1 and ATP6V1E1 and ATP6V0B and ATP6V0E1 and ATP6V1G1 and ATP6V0A4) or (ATP6V1D and ATP6V0D1 and ATP6V1F and ATP6V1H and ATP6V1A and ATP6V1B2 and ATP6V0C and ATP6V1C1 and ATP6V1E1 and ATP6V0B and ATP6V1G2 and ATP6V0E1 and ATP6V0A1) or (ATP6V1D and ATP6V0D1 and ATP6V1F and ATP6V1H and ATP6V1A and ATP6V1B2 and ATP6V0C and ATP6V1C1 and ATP6V1E1 and ATP6V0B and ATP6V1G2 and ATP6V0E1 and ATP6V0A4) or (ATP6V1D and ATP6V0D1 and ATP6V1F and ATP6V1H and ATP6V1A and ATP6V1B2 and ATP6V0C and ATP6V1C1 and ATP6V1E1 and ATP6V0B and ATP6V0E1 and ATP6V1G1 and ATP6V0A1) or (ATP6V1D and ATP6V0D1 and ATP6V1F and ATP6V1H and ATP6V1A and ATP6V1B2 and ATP6V0C and ATP6V1C1 and ATP6V1E1 and ATP6V0B and ATP6V0E1 and ATP6V1G1 and ATP6V0A4) or (ATP6V1D and ATP6V1F and ATP6V1E2 and ATP6V1C2 and ATP6V1G3 and ATP6V0D2 and ATP6V1H and ATP6V0A2 and ATP6V1A and ATP6V1B1 and ATP6V0C and ATP6V0B and ATP6V0E1) or (ATP6V1D and ATP6V1F and ATP6V1E2 and ATP6V1C2 and ATP6V1G3 and ATP6V0D2 and ATP6V1H and ATP6V0A2 and ATP6V1A and ATP6V1B2 and ATP6V0C and ATP6V0B and ATP6V0E1) or (ATP6V1D and ATP6V1F and ATP6V1E2 and ATP6V1C2 and ATP6V1G3 and ATP6V0D2 and ATP6V1H and ATP6V1A and ATP6V1B1 and ATP6V0C and ATP6V0B and ATP6V0E1 and ATP6V0A1) or (ATP6V1D and ATP6V1F and ATP6V1E2 and ATP6V1C2 and ATP6V1G3 and ATP6V0D2 and ATP6V1H and ATP6V1A and ATP6V1B1 and ATP6V0C and ATP6V0B and ATP6V0E1 and ATP6V0A4) or (ATP6V1D and ATP6V1F and ATP6V1E2 and ATP6V1C2 and ATP6V1G3 and ATP6V0D2 and ATP6V1H and ATP6V1A and ATP6V1B2 and ATP6V0C and ATP6V0B and ATP6V0E1 and ATP6V0A1) or (ATP6V1D and ATP6V1F and ATP6V1E2 and ATP6V1C2 and ATP6V1G3 and ATP6V0D2 and ATP6V1H and ATP6V1A and ATP6V1B2 and ATP6V0C and ATP6V0B and ATP6V0E1 and ATP6V0A4) or (ATP6V1D and ATP6V1F and ATP6V1E2 and ATP6V1C2 and ATP6V0D2 and ATP6V1H and ATP6V0A2 and ATP6V1A and ATP6V1B1 and ATP6V0C and ATP6V0B and ATP6V1G2 and ATP6V0E1) or (ATP6V1D and ATP6V1F and ATP6V1E2 and ATP6V1C2 and ATP6V0D2 and ATP6V1H and ATP6V0A2 and ATP6V1A and ATP6V1B1 and ATP6V0C and ATP6V0B and ATP6V0E1 and ATP6V1G1) or (ATP6V1D and ATP6V1F and ATP6V1E2 and ATP6V1C2 and ATP6V0D2 and ATP6V1H and ATP6V0A2 and ATP6V1A and ATP6V1B2 and ATP6V0C and ATP6V0B and ATP6V1G2 and ATP6V0E1) or (ATP6V1D and ATP6V1F and ATP6V1E2 and ATP6V1C2 and ATP6V0D2 and ATP6V1H and ATP6V0A2 and ATP6V1A and ATP6V1B2 and ATP6V0C and ATP6V0B and ATP6V0E1 and ATP6V1G1) or (ATP6V1D and ATP6V1F and ATP6V1E2 and ATP6V1C2 and ATP6V0D2 and ATP6V1H and ATP6V1A and ATP6V1B1 and ATP6V0C and ATP6V0B and ATP6V1G2 and ATP6V0E1 and ATP6V0A1) or (ATP6V1D and ATP6V1F and ATP6V1E2 and ATP6V1C2 and ATP6V0D2 and ATP6V1H and ATP6V1A and ATP6V1B1 and ATP6V0C and ATP6V0B and ATP6V1G2 and ATP6V0E1 and ATP6V0A4) or (ATP6V1D and ATP6V1F and ATP6V1E2 and ATP6V1C2 and ATP6V0D2 and ATP6V1H and ATP6V1A and ATP6V1B1 and ATP6V0C and ATP6V0B and ATP6V0E1 and ATP6V1G1 and ATP6V0A1) or (ATP6V1D and ATP6V1F and ATP6V1E2 and ATP6V1C2 and ATP6V0D2 and ATP6V1H and ATP6V1A and ATP6V1B1 and ATP6V0C and ATP6V0B and ATP6V0E1 and ATP6V1G1 and ATP6V0A4) or (ATP6V1D and ATP6V1F and ATP6V1E2 and ATP6V1C2 and ATP6V0D2 and ATP6V1H and ATP6V1A and ATP6V1B2 and ATP6V0C and ATP6V0B and ATP6V1G2 and ATP6V0E1 and ATP6V0A1) or (ATP6V1D and ATP6V1F and ATP6V1E2 and ATP6V1C2 and ATP6V0D2 and ATP6V1H and ATP6V1A and ATP6V1B2 and ATP6V0C and ATP6V0B and ATP6V1G2 and ATP6V0E1 and ATP6V0A4) or (ATP6V1D and ATP6V1F and ATP6V1E2 and ATP6V1C2 and ATP6V0D2 and ATP6V1H and ATP6V1A and ATP6V1B2 and ATP6V0C and ATP6V0B and ATP6V0E1 and ATP6V1G1 and ATP6V0A1) or (ATP6V1D and ATP6V1F and ATP6V1E2 and ATP6V1C2 and ATP6V0D2 and ATP6V1H and ATP6V1A and ATP6V1B2 and ATP6V0C and ATP6V0B and ATP6V0E1 and ATP6V1G1 and ATP6V0A4) or (ATP6V1D and ATP6V1F and ATP6V1E2 and ATP6V1G3 and ATP6V0D2 and ATP6V1H and ATP6V0A2 and ATP6V1A and ATP6V1B1 and ATP6V0C and ATP6V1C1 and ATP6V0B and ATP6V0E1) or (ATP6V1D and ATP6V1F and ATP6V1E2 and ATP6V1G3 and ATP6V0D2 and ATP6V1H and ATP6V0A2 and ATP6V1A and ATP6V1B2 and ATP6V0C and ATP6V1C1 and ATP6V0B and ATP6V0E1) or (ATP6V1D and ATP6V1F and ATP6V1E2 and ATP6V1G3 and ATP6V0D2 and ATP6V1H and ATP6V1A and ATP6V1B1 and ATP6V0C and ATP6V1C1 and ATP6V0B and ATP6V0E1 and ATP6V0A1) or (ATP6V1D and ATP6V1F and ATP6V1E2 and ATP6V1G3 and ATP6V0D2 and ATP6V1H and ATP6V1A and ATP6V1B1 and ATP6V0C and ATP6V1C1 and ATP6V0B and ATP6V0E1 and ATP6V0A4) or (ATP6V1D and ATP6V1F and ATP6V1E2 and ATP6V1G3 and ATP6V0D2 and ATP6V1H and ATP6V1A and ATP6V1B2 and ATP6V0C and ATP6V1C1 and ATP6V0B and ATP6V0E1 and ATP6V0A1) or (ATP6V1D and ATP6V1F and ATP6V1E2 and ATP6V1G3 and ATP6V0D2 and ATP6V1H and ATP6V1A and ATP6V1B2 and ATP6V0C and ATP6V1C1 and ATP6V0B and ATP6V0E1 and ATP6V0A4) or (ATP6V1D and ATP6V1F and ATP6V1E2 and ATP6V0D2 and ATP6V1H and ATP6V0A2 and ATP6V1A and ATP6V1B1 and ATP6V0C and ATP6V1C1 and ATP6V0B and ATP6V1G2 and ATP6V0E1) or (ATP6V1D and ATP6V1F and ATP6V1E2 and ATP6V0D2 and ATP6V1H and ATP6V0A2 and ATP6V1A and ATP6V1B1 and ATP6V0C and ATP6V1C1 and ATP6V0B and ATP6V0E1 and ATP6V1G1) or (ATP6V1D and ATP6V1F and ATP6V1E2 and ATP6V0D2 and ATP6V1H and ATP6V0A2 and ATP6V1A and ATP6V1B2 and ATP6V0C and ATP6V1C1 and ATP6V0B and ATP6V1G2 and ATP6V0E1) or (ATP6V1D and ATP6V1F and ATP6V1E2 and ATP6V0D2 and ATP6V1H and ATP6V0A2 and ATP6V1A and ATP6V1B2 and ATP6V0C and ATP6V1C1 and ATP6V0B and ATP6V0E1 and ATP6V1G1) or (ATP6V1D and ATP6V1F and ATP6V1E2 and ATP6V0D2 and ATP6V1H and ATP6V1A and ATP6V1B1 and ATP6V0C and ATP6V1C1 and ATP6V0B and ATP6V1G2 and ATP6V0E1 and ATP6V0A1) or (ATP6V1D and ATP6V1F and ATP6V1E2 and ATP6V0D2 and ATP6V1H and ATP6V1A and ATP6V1B1 and ATP6V0C and ATP6V1C1 and ATP6V0B and ATP6V1G2 and ATP6V0E1 and ATP6V0A4) or (ATP6V1D and ATP6V1F and ATP6V1E2 and ATP6V0D2 and ATP6V1H and ATP6V1A and ATP6V1B1 and ATP6V0C and ATP6V1C1 and ATP6V0B and ATP6V0E1 and ATP6V1G1 and ATP6V0A1) or (ATP6V1D and ATP6V1F and ATP6V1E2 and ATP6V0D2 and ATP6V1H and ATP6V1A and ATP6V1B1 and ATP6V0C and ATP6V1C1 and ATP6V0B and ATP6V0E1 and ATP6V1G1 and ATP6V0A4) or (ATP6V1D and ATP6V1F and ATP6V1E2 and ATP6V0D2 and ATP6V1H and ATP6V1A and ATP6V1B2 and ATP6V0C and ATP6V1C1 and ATP6V0B and ATP6V1G2 and ATP6V0E1 and ATP6V0A1) or (ATP6V1D and ATP6V1F and ATP6V1E2 and ATP6V0D2 and ATP6V1H and ATP6V1A and ATP6V1B2 and ATP6V0C and ATP6V1C1 and ATP6V0B and ATP6V1G2 and ATP6V0E1 and ATP6V0A4) or (ATP6V1D and ATP6V1F and ATP6V1E2 and ATP6V0D2 and ATP6V1H and ATP6V1A and ATP6V1B2 and ATP6V0C and ATP6V1C1 and ATP6V0B and ATP6V0E1 and ATP6V1G1 and ATP6V0A1) or (ATP6V1D and ATP6V1F and ATP6V1E2 and ATP6V0D2 and ATP6V1H and ATP6V1A and ATP6V1B2 and ATP6V0C and ATP6V1C1 and ATP6V0B and ATP6V0E1 and ATP6V1G1 and ATP6V0A4) or (ATP6V1D and ATP6V1F and ATP6V1C2 and ATP6V1G3 and ATP6V0D2 and ATP6V1H and ATP6V0A2 and ATP6V1A and ATP6V1B1 and ATP6V0C and ATP6V1E1 and ATP6V0B and ATP6V0E1) or (ATP6V1D and ATP6V1F and ATP6V1C2 and ATP6V1G3 and ATP6V0D2 and ATP6V1H and ATP6V0A2 and ATP6V1A and ATP6V1B2 and ATP6V0C and ATP6V1E1 and ATP6V0B and ATP6V0E1) or (ATP6V1D and ATP6V1F and ATP6V1C2 and ATP6V1G3 and ATP6V0D2 and ATP6V1H and ATP6V1A and ATP6V1B1 and ATP6V0C and ATP6V1E1 and ATP6V0B and ATP6V0E1 and ATP6V0A1) or (ATP6V1D and ATP6V1F and ATP6V1C2 and ATP6V1G3 and ATP6V0D2 and ATP6V1H and ATP6V1A and ATP6V1B1 and ATP6V0C and ATP6V1E1 and ATP6V0B and ATP6V0E1 and ATP6V0A4) or (ATP6V1D and ATP6V1F and ATP6V1C2 and ATP6V1G3 and ATP6V0D2 and ATP6V1H and ATP6V1A and ATP6V1B2 and ATP6V0C and ATP6V1E1 and ATP6V0B and ATP6V0E1 and ATP6V0A1) or (ATP6V1D and ATP6V1F and ATP6V1C2 and ATP6V1G3 and ATP6V0D2 and ATP6V1H and ATP6V1A and ATP6V1B2 and ATP6V0C and ATP6V1E1 and ATP6V0B and ATP6V0E1 and ATP6V0A4) or (ATP6V1D and ATP6V1F and ATP6V1C2 and ATP6V0D2 and ATP6V1H and ATP6V0A2 and ATP6V1A and ATP6V1B1 and ATP6V0C and ATP6V1E1 and ATP6V0B and ATP6V1G2 and ATP6V0E1) or (ATP6V1D and ATP6V1F and ATP6V1C2 and ATP6V0D2 and ATP6V1H and ATP6V0A2 and ATP6V1A and ATP6V1B1 and ATP6V0C and ATP6V1E1 and ATP6V0B and ATP6V0E1 and ATP6V1G1) or (ATP6V1D and ATP6V1F and ATP6V1C2 and ATP6V0D2 and ATP6V1H and ATP6V0A2 and ATP6V1A and ATP6V1B2 and ATP6V0C and ATP6V1E1 and ATP6V0B and ATP6V1G2 and ATP6V0E1) or (ATP6V1D and ATP6V1F and ATP6V1C2 and ATP6V0D2 and ATP6V1H and ATP6V0A2 and ATP6V1A and ATP6V1B2 and ATP6V0C and ATP6V1E1 and ATP6V0B and ATP6V0E1 and ATP6V1G1) or (ATP6V1D and ATP6V1F and ATP6V1C2 and ATP6V0D2 and ATP6V1H and ATP6V1A and ATP6V1B1 and ATP6V0C and ATP6V1E1 and ATP6V0B and ATP6V1G2 and ATP6V0E1 and ATP6V0A1) or (ATP6V1D and ATP6V1F and ATP6V1C2 and ATP6V0D2 and ATP6V1H and ATP6V1A and ATP6V1B1 and ATP6V0C and ATP6V1E1 and ATP6V0B and ATP6V1G2 and ATP6V0E1 and ATP6V0A4) or (ATP6V1D and ATP6V1F and ATP6V1C2 and ATP6V0D2 and ATP6V1H and ATP6V1A and ATP6V1B1 and ATP6V0C and ATP6V1E1 and ATP6V0B and ATP6V0E1 and ATP6V1G1 and ATP6V0A1) or (ATP6V1D and ATP6V1F and ATP6V1C2 and ATP6V0D2 and ATP6V1H and ATP6V1A and ATP6V1B1 and ATP6V0C and ATP6V1E1 and ATP6V0B and ATP6V0E1 and ATP6V1G1 and ATP6V0A4) or (ATP6V1D and ATP6V1F and ATP6V1C2 and ATP6V0D2 and ATP6V1H and ATP6V1A and ATP6V1B2 and ATP6V0C and ATP6V1E1 and ATP6V0B and ATP6V1G2 and ATP6V0E1 and ATP6V0A1) or (ATP6V1D and ATP6V1F and ATP6V1C2 and ATP6V0D2 and ATP6V1H and ATP6V1A and ATP6V1B2 and ATP6V0C and ATP6V1E1 and ATP6V0B and ATP6V1G2 and ATP6V0E1 and ATP6V0A4) or (ATP6V1D and ATP6V1F and ATP6V1C2 and ATP6V0D2 and ATP6V1H and ATP6V1A and ATP6V1B2 and ATP6V0C and ATP6V1E1 and ATP6V0B and ATP6V0E1 and ATP6V1G1 and ATP6V0A1) or (ATP6V1D and ATP6V1F and ATP6V1C2 and ATP6V0D2 and ATP6V1H and ATP6V1A and ATP6V1B2 and ATP6V0C and ATP6V1E1 and ATP6V0B and ATP6V0E1 and ATP6V1G1 and ATP6V0A4) or (ATP6V1D and ATP6V1F and ATP6V1G3 and ATP6V0D2 and ATP6V1H and ATP6V0A2 and ATP6V1A and ATP6V1B1 and ATP6V0C and ATP6V1C1 and ATP6V1E1 and ATP6V0B and ATP6V0E1) or (ATP6V1D and ATP6V1F and ATP6V1G3 and ATP6V0D2 and ATP6V1H and ATP6V0A2 and ATP6V1A and ATP6V1B2 and ATP6V0C and ATP6V1C1 and ATP6V1E1 and ATP6V0B and ATP6V0E1) or (ATP6V1D and ATP6V1F and ATP6V1G3 and ATP6V0D2 and ATP6V1H and ATP6V1A and ATP6V1B1 and ATP6V0C and ATP6V1C1 and ATP6V1E1 and ATP6V0B and ATP6V0E1 and ATP6V0A1) or (ATP6V1D and ATP6V1F and ATP6V1G3 and ATP6V0D2 and ATP6V1H and ATP6V1A and ATP6V1B1 and ATP6V0C and ATP6V1C1 and ATP6V1E1 and ATP6V0B and ATP6V0E1 and ATP6V0A4) or (ATP6V1D and ATP6V1F and ATP6V1G3 and ATP6V0D2 and ATP6V1H and ATP6V1A and ATP6V1B2 and ATP6V0C and ATP6V1C1 and ATP6V1E1 and ATP6V0B and ATP6V0E1 and ATP6V0A1) or (ATP6V1D and ATP6V1F and ATP6V1G3 and ATP6V0D2 and ATP6V1H and ATP6V1A and ATP6V1B2 and ATP6V0C and ATP6V1C1 and ATP6V1E1 and ATP6V0B and ATP6V0E1 and ATP6V0A4) or (ATP6V1D and ATP6V1F and ATP6V0D2 and ATP6V1H and ATP6V0A2 and ATP6V1A and ATP6V1B1 and ATP6V0C and ATP6V1C1 and ATP6V1E1 and ATP6V0B and ATP6V1G2 and ATP6V0E1) or (ATP6V1D and ATP6V1F and ATP6V0D2 and ATP6V1H and ATP6V0A2 and ATP6V1A and ATP6V1B1 and ATP6V0C and ATP6V1C1 and ATP6V1E1 and ATP6V0B and ATP6V0E1 and ATP6V1G1) or (ATP6V1D and ATP6V1F and ATP6V0D2 and ATP6V1H and
(continued) ATP6V0A2 and ATP6V1A and ATP6V1B2 and ATP6V0C and ATP6V1C1 and ATP6V1E1 and ATP6V0B and ATP6V1G2 and ATP6V0E1) or (ATP6V1D and ATP6V1F and ATP6V0D2 and ATP6V1H and ATP6V0A2 and ATP6V1A and ATP6V1B2 and ATP6V0C and ATP6V1C1 and ATP6V1E1 and ATP6V0B and ATP6V0E1 and ATP6V1G1) or (ATP6V1D and ATP6V1F and ATP6V0D2 and ATP6V1H and ATP6V1A and ATP6V1B1 and ATP6V0C and ATP6V1C1 and ATP6V1E1 and ATP6V0B and ATP6V1G2 and ATP6V0E1 and ATP6V0A1) or (ATP6V1D and ATP6V1F and ATP6V0D2 and ATP6V1H and ATP6V1A and ATP6V1B1 and ATP6V0C and ATP6V1C1 and ATP6V1E1 and ATP6V0B and ATP6V1G2 and ATP6V0E1 and ATP6V0A4) or (ATP6V1D and ATP6V1F and ATP6V0D2 and ATP6V1H and ATP6V1A and ATP6V1B1 and ATP6V0C and ATP6V1C1 and ATP6V1E1 and ATP6V0B and ATP6V0E1 and ATP6V1G1 and ATP6V0A1) or (ATP6V1D and ATP6V1F and ATP6V0D2 and ATP6V1H and ATP6V1A and ATP6V1B1 and ATP6V0C and ATP6V1C1 and ATP6V1E1 and ATP6V0B and ATP6V0E1 and ATP6V1G1 and ATP6V0A4) or (ATP6V1D and ATP6V1F and ATP6V0D2 and ATP6V1H and ATP6V1A and ATP6V1B2 and ATP6V0C and ATP6V1C1 and ATP6V1E1 and ATP6V0B and ATP6V1G2 and ATP6V0E1 and ATP6V0A1) or (ATP6V1D and ATP6V1F and ATP6V0D2 and ATP6V1H and ATP6V1A and ATP6V1B2 and ATP6V0C and ATP6V1C1 and ATP6V1E1 and ATP6V0B and ATP6V1G2 and ATP6V0E1 and ATP6V0A4) or (ATP6V1D and ATP6V1F and ATP6V0D2 and ATP6V1H and ATP6V1A and ATP6V1B2 and ATP6V0C and ATP6V1C1 and ATP6V1E1 and ATP6V0B and ATP6V0E1 and ATP6V1G1 and ATP6V0A1) or (ATP6V1D and ATP6V1F and ATP6V0D2 and ATP6V1H and ATP6V1A and ATP6V1B2 and ATP6V0C and ATP6V1C1 and ATP6V1E1 and ATP6V0B and ATP6V0E1 and ATP6V1G1 and ATP6V0A4) | 10224039, 12628346
DIGALSIDEtl: digalside hs intracellular transport | Digalactosylceramide [cytoplasm] ⇌ Digalactosylceramide [lysosome] | several | - | - | -
GALSIDEtl: galactocerebroside intracellular transport | N-acyl-beta-D-galactosylsphingosine [cytoplasm] ⇌ N-acyl-beta-D-galactosylsphingosine [lysosome] | several | - | - | -
GALtly: galactose efflux from lysosome | D-galactose [lysosome] → D-galactose [cytoplasm] | several | - | - | 1751541, 8993166
H2Otly: H2O transport, lysosomal | water [cytoplasm] ⇌ water [lysosome] | several | - | - | -
KSII_CORE2tly: keratan sulfate II (core 2) transport, extracellular to lysosome | keratan sulfate II (core 2-linked) [extracellular space] → keratan sulfate II (core 2-linked) [lysosome] | several | - | - | -
SO4tl: Sulfate transport (lysosome) | sulfate [lysosome] ⇌ sulfate [cytoplasm] | several | - | - | 10535998, 15607730
UDPACGALtl: udpacgal intracellular transport | UDP-N-acetyl-D-galactosamine(2-) [cytoplasm] ⇌ UDP-N-acetyl-D-galactosamine(2-) [lysosome] | several | - | - | -
UDPtl: udp intracellular transport | UDP(3-) [cytoplasm] ⇌ UDP(3-) [lysosome] | several | - | - | -

Genes: SLC17A5, TCIRG1, ATP6V1D, ATP6V0D1, ATP6V1F, ATP6V1E2, ATP6V1C2, ATP6V1G3, ATP6V1H, ATP6V1A, ATP6V1B1, ATP6V0C, ATP6V0B, ATP6V0E1, ATP6V1B2, ATP6V1G2, ATP6V1G1, ATP6V1C1, ATP6V1E1, ATP6V0D2, ATP6V0A2, ATP6V0A1, ATP6V0A4